Phosphonate and phosphinate metabolism in Bacillus amyloliquefaciens subsp. plantarum UCMB5036
Subsystem of Path2Models BMID000000142244, a genome-scale metabolic model of Bacillus amyloliquefaciens subsp. plantarum UCMB5036. It holds 1 reaction and 1 gene.
The model assigns no subsystems; reactions are grouped by the KEGG pathway of their KEGG reaction, so a group may be only a fragment of its pathway. Arrows are two-way because the pipeline did not curate directions.

1. acetyl-CoA:demethylphosphinothricin N-acetyltransferase, EC 2.3.1.-
   H(+) + CoA + N-acetyl demethylphosphinothricin <-> acetyl-CoA(4-) + demethyl-phosphinothricin  (intracellular)
   Genes: BAM5036_3303